Pyrimidine metabolism in an organism or community that the file does not name
Subsystem of Model Exported from COBRA Toolbox (emilpaulitz/PCM), a genome-scale metabolic model of an organism or community that the file does not name. It holds 31 reactions and 49 genes.

reaction | equation | compartment | EC | gene rule | PMID
R00156: ATP:UDP phosphotransferase | Adenosine 5-triphosphate + Uridine diphosphate => Adenosine 5-diphosphate + Uridine triphosphate | chloroplast | 2.7.4.6 | LOC109836689 | -
R02093: ATP:dTDP phosphotransferase | Adenosine 5-triphosphate + H+, proton + dTDP <=> Adenosine 5-diphosphate + dTTP | chloroplast | 2.7.4.6 | LOC109836689 | -
R02326: ATP:dCDP phosphotransferase | Adenosine 5-triphosphate + H+, proton + dCDP <=> Adenosine 5-diphosphate + dCTP | chloroplast | 2.7.4.6 | LOC109836689 | -
R02331: ATP:dUDP phosphotransferase | Adenosine 5-triphosphate + dUDP <=> Adenosine 5-diphosphate + dUTP | chloroplast | 2.7.4.6 | LOC109836689 | -
R00512: ATP:CMP phosphotransferase | Adenosine 5-triphosphate + Cytidine 5-monophosphate <=> Adenosine 5-diphosphate + CDP | chloroplast | 2.7.4.14, 2.7.4.25 | - | -
R00570: ATP:CDP phosphotransferase | Adenosine 5-triphosphate + CDP => Adenosine 5-diphosphate + Cytidine triphosphate | chloroplast | 2.7.4.6 | LOC109836689 | -
R02330: dUTP nucleotidohydrolase | H2O, water + dUTP => Orthophosphate + H+, proton + dUDP | chloroplast | 3.6.1.39 | atpB_GeneID:33018183_ATP_synthase_CF1_beta_subunit or lcl_NC_033794.1_prot_XP_020271524.1_276 or lcl_NC_033794.1_prot_XP_020271528.1_277 or lcl_NC_033794.1_prot_XP_020271533.1_278 or lcl_NC_033794.1_prot_XP_020273053.1_533 or lcl_NC_033797.1_prot_XP_020260944.1_1670 or lcl_NC_033797.1_prot_XP_020260945.1_1669 or lcl_NC_033797.1_prot_XP_020260946.1_1668 or lcl_NC_033797.1_prot_XP_020260948.1_1667 or lcl_NC_033797.1_prot_XP_020261173.1_1968 or lcl_NC_033798.1_prot_XP_020267161.1_192 or lcl_NC_033798.1_prot_XP_020268622.1_98 or lcl_NC_033799.1_prot_XP_020269530.1_1019 or lcl_NC_033800.1_prot_XP_020272964.1_41 or lcl_NC_033800.1_prot_XP_020273245.1_1529 or lcl_NC_033800.1_prot_XP_020274357.1_70 or lcl_NC_033800.1_prot_XP_020274358.1_71 or lcl_NC_033800.1_prot_XP_020274762.1_2472 or lcl_NC_033800.1_prot_XP_020276181.1_4095 or lcl_NC_033800.1_prot_XP_020276182.1_4096 or lcl_NC_033801.1_prot_XP_020240810.1_2092 or lcl_NC_033801.1_prot_XP_020276861.1_2250 or lcl_NC_033801.1_prot_XP_020277394.1_273 or lcl_NC_033802.1_prot_XP_020246541.1_551 or lcl_NC_033802.1_prot_XP_020246542.1_550 or ndhK_GeneID:33018178_NADH | -
R01567: ATP:thymidine 5'-phosphotransferase | Adenosine 5-triphosphate + H+, proton + Thymidine => Adenosine 5-diphosphate + dTMP | chloroplast | 2.7.1.145, 2.7.1.21 | LOC109834460 | -
R02099: ATP:deoxyuridine 5'-phosphotransferase | Adenosine 5-triphosphate + H+, proton + Deoxyuridine => Adenosine 5-diphosphate + dUMP | chloroplast | 2.7.1.145, 2.7.1.21 | LOC109834460 | -
R00978: 5,6-Dihydrouracil:NADP+ oxidoreductase | NADP+ + 5,6-Dihydrouracil <=> NADPH + H+, proton + Uracil | chloroplast | 1.3.1.2 | lcl_NC_033802.1_prot_XP_020245986.1_1578 | -
R01415: 5,6-Dihydrothymine:NADP+ oxidoreductase | NADP+ + (R)-5,6-Dihydrothymine <=> NADPH + H+, proton + Thymine | chloroplast | 1.3.1.2 | lcl_NC_033802.1_prot_XP_020245986.1_1578 | -
R02100: dUTP nucleotidohydrolase | H2O, water + H+, proton + dUTP => Diphosphate, Pyrophosphate + dUMP | chloroplast | 3.6.1.23 | unknown gene | -
R01870: orotidine-5'-phosphate:diphosphate phospho-alpha-D-ribosyl-transferase | Diphosphate, Pyrophosphate + Orotidine 5'-phosphate <=> 2 H+, proton + 5-Phosphoribosyl 1-pyrophosphate + Orotate | chloroplast | 2.4.2.10 | Potri.003G198500 or Potri.001G026300 | -
R00905: 3-ureidopropanoate amidohydrolase | H2O, water + H+, proton + 3-Ureidopropionate => CO2, carbon dioxide + Ammonia + beta-Alanine | chloroplast | 3.5.1.6 | unknown gene | -
R01878: cytidine aminohydrolase | H2O, water + H+, proton + Cytidine => Ammonia + Uridine | chloroplast | 3.5.4.5 | Potri.006G150600 or Potri.018G066400 | -
R00964: ATP:uridine 5'-phosphotransferase | Adenosine 5-triphosphate + Uridine => Adenosine 5-diphosphate + H+, proton + Uridine 5-phosphate | chloroplast | 2.7.1.213, 2.7.1.48 | lcl_NC_033797.1_prot_XP_020260944.1_1670 or lcl_NC_033797.1_prot_XP_020260945.1_1669 or lcl_NC_033797.1_prot_XP_020260946.1_1668 or lcl_NC_033797.1_prot_XP_020260948.1_1667 | -
R11635: UTP:formate 2'-oxidoreductase | Formate + Uridine triphosphate + H+, proton => H2O, water + CO2, carbon dioxide + dUTP | chloroplast | 1.1.98.6 | - | -
R00511: cytidine-5'-monophosphate phosphohydrolase | H2O, water + Cytidine 5-monophosphate => Orthophosphate + Cytidine | chloroplast | 3.1.3.5, 3.1.3.91 | lcl_NC_033798.1_prot_XP_020267144.1_287 or lcl_NC_033798.1_prot_XP_020267145.1_288 | -
R00513: ATP:cytidine 5'-phosphotransferase | Adenosine 5-triphosphate + Cytidine => Adenosine 5-diphosphate + Cytidine 5-monophosphate + H+, proton | chloroplast | 2.7.1.213, 2.7.1.48 | lcl_NC_033797.1_prot_XP_020260944.1_1670 or lcl_NC_033797.1_prot_XP_020260945.1_1669 or lcl_NC_033797.1_prot_XP_020260946.1_1668 or lcl_NC_033797.1_prot_XP_020260948.1_1667 | -
R03315: ATP:pseudouridine 5'-phosphotransferase | Adenosine 5-triphosphate + H+, proton + Pseudouridine => Adenosine 5-diphosphate + Pseudouridine 5'-phosphate | chloroplast | 2.7.1.83 | Potri.004G151600 or Potri.004G152100 | -
R01055: uracil hydro-lyase (adding D-ribose 5-phosphate;pseudouridine-5'-phosphate-forming) | 2 H+, proton + Uracil + D-Ribose 5-phosphate <=> H2O, water + Pseudouridine 5'-phosphate | chloroplast | 4.2.1.70 | Potri.013G154200 or Potri.009G048600 or Potri.002G014366 or Potri.005G199300 or Potri.002G014432 or Potri.005G247000 or Potri.001G254001 | -
R00963: uridine 5'-monophosphate phosphohydrolase | H2O, water + Uridine 5-phosphate => Orthophosphate + Uridine | chloroplast | 3.1.3.5 | lcl_NC_033798.1_prot_XP_020267144.1_287 or lcl_NC_033798.1_prot_XP_020267145.1_288 | -
R00968: GTP:uridine 5'-phosphotransferase | Guanosine triphosphate + Uridine => Guanosine diphosphate + H+, proton + Uridine 5-phosphate | chloroplast | 2.7.1.48 | lcl_NC_033797.1_prot_XP_020260944.1_1670 or lcl_NC_033797.1_prot_XP_020260945.1_1669 or lcl_NC_033797.1_prot_XP_020260946.1_1668 or lcl_NC_033797.1_prot_XP_020260948.1_1667 | -
R02485: deoxycytidine aminohydrolase | H2O, water + H+, proton + Deoxycytidine => Ammonia + Deoxyuridine | chloroplast | 3.5.4.5 | Potri.006G150600 or Potri.018G066400 | -
R01663: dCMP aminohydrolase | H2O, water + H+, proton + dCMP => Ammonia + dUMP | chloroplast | 3.5.4.12 | Potri.012G097800 or Potri.015G096400 | -
R02269: 5,6-dihydrouracil amidohydrolase | H2O, water + 5,6-Dihydrouracil <=> 3-Ureidopropionate | chloroplast | 3.5.2.2 | unknown gene | -
R02325: dCTP aminohydrolase | H2O, water + dCTP => Ammonia + 3 H+, proton + dUTP | chloroplast | 3.5.4.13 | - | -
R00517: GTP:cytidine 5'-phosphotransferase | Guanosine triphosphate + Cytidine => Guanosine diphosphate + Cytidine 5-monophosphate + H+, proton | chloroplast | 2.7.1.48 | lcl_NC_033797.1_prot_XP_020260944.1_1670 or lcl_NC_033797.1_prot_XP_020260945.1_1669 or lcl_NC_033797.1_prot_XP_020260946.1_1668 or lcl_NC_033797.1_prot_XP_020260948.1_1667 | -
R01397: carbamoyl-phosphate:L-aspartate carbamoyltransferase | Aspartate + Carbamoyl phosphate => Orthophosphate + H+, proton + N-Carbamoyl-L-aspartate | chloroplast | 2.1.3.2 | LOC109825299 or lcl_NC_033803.1_prot_XP_020249151.1_910 | -
R01868: (S)-dihydroorotate:quinone oxidoreductase | Quinone + (S)-Dihydroorotate => Hydroquinone + Orotate | chloroplast | 1.3.5.2 | lcl_NC_033801.1_prot_XP_020244642.1_398 | -
R00965: orotidine-5'-phosphate carboxy-lyase (UMP-forming) | Orotidine 5'-phosphate => CO2, carbon dioxide + 2 H+, proton + Uridine 5-phosphate | chloroplast | 4.1.1.23 | Potri.003G198500 or Potri.001G026300 | -